One subsystem of KBase model GCF_000012845.1, a genome-scale metabolic model of Parabacteroides distasonis ATCC 8503: 77 reactions and 9 genes.
The model file names no subsystems; reactions are grouped by the subsystem or pathway that their identifiers have in BiGG, VMH, KEGG or MetaCyc, so a group may be only a fragment of its pathway.

1. Lysophospholipase L1 (2-acylglycerophosphoethanolamine, n-C16:1) (periplasm), EC 3.1.1.5
   H2O + 1-Acyl-sn-glycero-3-phosphoethanolamine hexadec-9-enoyl <-> H+ + Glycerophosphoethanolamine + hexadecenoate  (cytosol)
   Genes: BDI_RS11640

2. Lysophospholipase L2 (2-acylglycerophosphoethanolamine, n-C12:0), EC 3.1.1.5
   H2O + 2-Acyl-sn-glycero-3-phosphoethanolamine dodecanoyl <-> H+ + Glycerophosphoethanolamine + ddca  (cytosol)
   Genes: BDI_RS11640

3. Lysophospholipase L1 (2-acylglycerophosphoethanolamine, n-C18:1) (periplasm), EC 3.1.1.5
   H2O + L-2-Lysophosphatidylethanolamine <-> H+ + Glycerophosphoethanolamine + octadecenoate  (cytosol)
   Genes: BDI_RS11640

4. Lysophospholipase L2 (2-acylglycerophosphoethanolamine, n-C16:0), EC 3.1.1.5
   H2O + 2-Acyl-sn-glycero-3-phosphoethanolamine (n-C16:0) <-> H+ + Palmitate + Glycerophosphoethanolamine  (cytosol)
   Genes: BDI_RS11640

5. Lysophospholipase L1 (2-acylglycerophosphotidate, n-C16:0) (periplasm), EC 3.1.1.5
   H2O + 1-hexadecanoyl-sn-glycerol 3-phosphate <-> 2 H+ + Glycerol-3-phosphate + Palmitate  (cytosol)
   Genes: BDI_RS11640

6. Lysophospholipase L2 (2-acylglycerophosphotidate, n-C12:0), EC 3.1.1.5
   H2O + 2-dodecanoyl-sn-glycerol 3-phosphate <-> 2 H+ + Glycerol-3-phosphate + ddca  (cytosol)
   Genes: BDI_RS11640

7. Lysophospholipase L1 (2-acylglycerophosphotidate, n-C12:0) (periplasm), EC 3.1.1.5
   H2O + 1-dodecanoyl-sn-glycerol 3-phosphate <-> H+ + Glycerol-3-phosphate + ddca  (cytosol)
   Genes: BDI_RS11640

8. Lysophospholipase L2 (2-acylglycerophosphotidate, n-C18:1), EC 3.1.1.5
   H2O + 2-octadec-11-enoyl-sn-glycerol 3-phosphate <-> 2 H+ + Glycerol-3-phosphate + octadecenoate  (cytosol)
   Genes: BDI_RS11640

9. Glycerophosphodiester phosphodiesterase (Glycerophosphoglycerol), EC 3.1.4.46
   H2O + Glycerophosphoglycerol <-> H+ + Glycerol-3-phosphate + Glycerol  (cytosol)
   Genes: BDI_RS19640 and BDI_RS02000

10. Lysophospholipase L1 (2-acylglycerophosphotidate, n-C18:1) (periplasm), EC 3.1.1.5
   H2O + 1-octadec-11-enoyl-sn-glycerol 3-phosphate <-> 2 H+ + Glycerol-3-phosphate + octadecenoate  (cytosol)
   Genes: BDI_RS11640

11. sn-Glycerol-3-phosphate:NADP+ 2-oxidoreductase, EC 1.1.1.94
   NADP + Glycerol-3-phosphate <-> NADPH + H+ + Glycerone-phosphate  (cytosol)
   Genes: BDI_RS00735
   KEGG R00844

12. sn-Glycerol-3-phosphate:NAD+ 2-oxidoreductase, EC 1.1.1.8, 1.1.1.94
   NAD + Glycerol-3-phosphate <-> NADH + H+ + Glycerone-phosphate  (cytosol)
   Genes: BDI_RS00735
   KEGG R00842

13. Lysophospholipase L2 (2-acylglycerophosphotidate, n-C18:0), EC 3.1.1.5
   H2O + 2-octadecanoyl-sn-glycerol 3-phosphate <-> 2 H+ + Glycerol-3-phosphate + ocdca  (cytosol)
   Genes: BDI_RS11640

14. Lysophospholipase L1 (2-acylglycerophosphotidate, n-C18:0) (periplasm), EC 3.1.1.5
   H2O + 1-octadecanoyl-sn-glycerol 3-phosphate <-> H+ + Glycerol-3-phosphate + ocdca  (cytosol)
   Genes: BDI_RS11640

15. Lysophospholipase L2 (2-acylglycerophosphotidate, n-C16:1), EC 3.1.1.5
   H2O + 2-hexadec-9-enoyl-sn-glycerol 3-phosphate <-> 2 H+ + Glycerol-3-phosphate + hexadecenoate  (cytosol)
   Genes: BDI_RS11640

16. Lysophospholipase L2 (2-acylglycerophosphotidate, n-C16:0), EC 3.1.1.5
   H2O + 2-hexadecanoyl-sn-glycerol 3-phosphate <-> 2 H+ + Glycerol-3-phosphate + Palmitate  (cytosol)
   Genes: BDI_RS11640

17. CTP:sn-glycerol-3-phosphate cytidylyltransferase, EC 2.7.7.39
   CTP + Glycerol-3-phosphate <-> PPi + CDPglycerol  (cytosol)
   Genes: BDI_RS00930
   KEGG R00856

18. Lysophospholipase L2 (2-acylglycerophosphotidate, n-C14:0), EC 3.1.1.5
   H2O + 2-tetradecanoyl-sn-glycerol 3-phosphate <-> 2 H+ + Glycerol-3-phosphate + Myristic acid  (cytosol)
   Genes: BDI_RS11640

19. Lysophospholipase L1 (2-acylglycerophosphotidate, n-C16:1) (periplasm), EC 3.1.1.5
   H2O + 1-hexadec-9-enoyl-sn-glycerol 3-phosphate <-> 2 H+ + Glycerol-3-phosphate + hexadecenoate  (cytosol)
   Genes: BDI_RS11640

20. Lysophospholipase L1 (2-acylglycerophosphotidate, n-C14:0) (periplasm), EC 3.1.1.5
   H2O + 1-tetradecanoyl-sn-glycerol 3-phosphate <-> H+ + Glycerol-3-phosphate + Myristic acid  (cytosol)
   Genes: BDI_RS11640

21. Lysophospholipase L2 (2-acylglycerophosphoethanolamine, n-C14:0), EC 3.1.1.5
   H2O + 2-Acyl-sn-glycero-3-phosphoethanolamine tetradecanoyl <-> H+ + Glycerophosphoethanolamine + Myristic acid  (cytosol)
   Genes: BDI_RS11640

22. Lysophospholipase L2 (2-acylglycerophosphoethanolamine, n-C18:1), EC 3.1.1.5
   H2O + 2-Acyl-sn-glycero-3-phosphoethanolamine octadec-11-enoyl <-> H+ + Glycerophosphoethanolamine + octadecenoate  (cytosol)
   Genes: BDI_RS11640

23. Lysophospholipase L2 (2-acylglycerophosphoethanolamine, n-C18:0), EC 3.1.1.5
   H2O + 2-Acyl-sn-glycero-3-phosphoethanolamine (n-C18:0) <-> H+ + Glycerophosphoethanolamine + ocdca  (cytosol)
   Genes: BDI_RS11640

24. Lysophospholipase L1 (2-acylglycerophosphoethanolamine, n-C14:0) (periplasm), EC 3.1.1.5
   H2O + 1-Acyl-sn-glycero-3-phosphoethanolamine tetradecanoyl <-> H+ + Glycerophosphoethanolamine + Myristic acid  (cytosol)
   Genes: BDI_RS11640

25. Lysophospholipase L1 (2-acylglycerophosphoethanolamine, n-C12:0) (periplasm), EC 3.1.1.5
   H2O + 1-Acyl-sn-glycero-3-phosphoethanolamine dodecanoyl <-> H+ + Glycerophosphoethanolamine + ddca  (cytosol)
   Genes: BDI_RS11640

26. sn-Glycero-3-phosphoethanolamine glycerophosphohydrolase, EC 3.1.4.2, 3.1.4.46
   H2O + Glycerophosphoethanolamine -> H+ + Glycerol-3-phosphate + Aminoethanol  (cytosol)
   Genes: BDI_RS19640 and BDI_RS02000
   KEGG R01470

27. Lysophospholipase L1 (2-acylglycerophosphoethanolamine, n-C16:0) (periplasm), EC 3.1.1.5
   H2O + 1-Acyl-sn-glycero-3-phosphoethanolamine hexadecanoyl <-> H+ + Palmitate + Glycerophosphoethanolamine  (cytosol)
   Genes: BDI_RS11640

28. Lysophospholipase L1 (2-acylglycerophosphoglycerol, n-C16:0) (periplasm), EC 3.1.1.5
   H2O + 1-Acyl-sn-glycero-3-phosphoglycerol hexadecanoyl <-> H+ + Palmitate + Glycerophosphoglycerol  (cytosol)
   Genes: BDI_RS11640

29. Lysophospholipase L2 (2-acylglycerophosphoglycerol, n-C16:0), EC 3.1.1.5
   H2O + 2-Acyl-sn-glycero-3-phosphoglycerol hexadecanoyl <-> H+ + Palmitate + Glycerophosphoglycerol  (cytosol)
   Genes: BDI_RS11640

30. Lysophospholipase L1 (2-acylglycerophosphoglycerol, n-C16:1) (periplasm), EC 3.1.1.5
   H2O + 1-Acyl-sn-glycero-3-phosphoglycerol hexadec-9-enoyl <-> H+ + Glycerophosphoglycerol + hexadecenoate  (cytosol)
   Genes: BDI_RS11640

31. Lysophospholipase L2 (2-acylglycerophosphoglycerol, n-C12:0), EC 3.1.1.5
   H2O + 2-Acyl-sn-glycero-3-phosphoglycerol dodecanoyl <-> H+ + ddca + Glycerophosphoglycerol  (cytosol)
   Genes: BDI_RS11640

32. Lysophospholipase L1 (2-acylglycerophosphoglycerol, n-C12:0) (periplasm), EC 3.1.1.5
   H2O + 1-Acyl-sn-glycero-3-phosphoglycerol dodecanoyl <-> H+ + ddca + Glycerophosphoglycerol  (cytosol)
   Genes: BDI_RS11640

33. Lysophospholipase L1 (2-acylglycerophosphoglycerol, n-C18:0) (periplasm), EC 3.1.1.5
   H2O + 1-Acyl-sn-glycero-3-phosphoglycerol octadecanoyl <-> H+ + ocdca + Glycerophosphoglycerol  (cytosol)
   Genes: BDI_RS11640

34. Lysophospholipase L2 (2-acylglycerophosphoglycerol, n-C18:0), EC 3.1.1.5
   H2O + 2-Acyl-sn-glycero-3-phosphoglycerol octadecanoyl <-> H+ + ocdca + Glycerophosphoglycerol  (cytosol)
   Genes: BDI_RS11640

35. Phospholipase A2 (phosphatidylglycerol, n-C18:0) (periplasm), EC 3.1.1.4
   H+ + ocdca + 1-Acyl-sn-glycero-3-phosphoglycerol octadecanoyl -> H2O + Phosphatidylglycerol dioctadecanoyl  (cytosol)

36. Lysophospholipase L1 (2-acylglycerophosphoglycerol, n-C14:1) (periplasm), EC 3.1.1.5
   H2O + 1-Acyl-sn-glycero-3-phosphoglycerol tetradec-7-enoyl <-> H+ + Glycerophosphoglycerol + tetradecenoate  (cytosol)
   Genes: BDI_RS11640

37. Lysophospholipase L2 (2-acylglycerophosphoglycerol, n-C14:0), EC 3.1.1.5
   H2O + 2-Acyl-sn-glycero-3-phosphoglycerol tetradecanoyl <-> H+ + Glycerophosphoglycerol + Myristic acid  (cytosol)
   Genes: BDI_RS11640

38. Lysophospholipase L2 (2-acylglycerophosphoglycerol, n-C18:1), EC 3.1.1.5
   H2O + 2-Acyl-sn-glycero-3-phosphoglycerol octadec-11-enoyl <-> H+ + Glycerophosphoglycerol + octadecenoate  (cytosol)
   Genes: BDI_RS11640

39. Lysophospholipase L1 (2-acylglycerophosphoglycerol, n-C14:0) (periplasm), EC 3.1.1.5
   H2O + 1-Acyl-sn-glycero-3-phosphoglycerol tetradecanoyl <-> H+ + Glycerophosphoglycerol + Myristic acid  (cytosol)
   Genes: BDI_RS11640

40. Lysophospholipase L1 (2-acylglycerophosphoglycerol, n-C18:1) (periplasm), EC 3.1.1.5
   H2O + 1-Acyl-sn-glycero-3-phosphoglycerol octadec-11-enoyl <-> H+ + Glycerophosphoglycerol + octadecenoate  (cytosol)
   Genes: BDI_RS11640

41. Lysophospholipase L2 (2-acylglycerophosphoglycerol, n-C16:1), EC 3.1.1.5
   H2O + 2-Acyl-sn-glycero-3-phosphoglycerol hexadec-9-enoyl <-> H+ + Glycerophosphoglycerol + hexadecenoate  (cytosol)
   Genes: BDI_RS11640

42. Lysophospholipase L2 (2-acylglycerophosphoethanolamine, n-C16:1), EC 3.1.1.5
   H2O + 2-Acyl-sn-glycero-3-phosphoethanolamine hexadec-9-enoyl <-> H+ + Glycerophosphoethanolamine + hexadecenoate  (cytosol)
   Genes: BDI_RS11640

43. Lysophospholipase L1 (2-acylglycerophosphoethanolamine, n-C14:1) (periplasm), EC 3.1.1.5
   H2O + 1-Acyl-sn-glycero-3-phosphoethanolamine tetradec-7-enoyl <-> H+ + Glycerophosphoethanolamine + tetradecenoate  (cytosol)
   Genes: BDI_RS11640

44. 1-tetradecanoyl-sn-glycerol 3-phosphate O-acyltransferase (n-C14:0), EC 2.3.1.51
   H+ + Myristoyl-ACP + 1-tetradecanoyl-sn-glycerol 3-phosphate -> ACP + 1,2-ditetradecanoyl-sn-glycerol 3-phosphate  (cytosol)
   Genes: BDI_RS11650

45. CDP-diacylglycerol synthetase (n-C14:0), EC 2.7.7.41
   CTP + 1,2-ditetradecanoyl-sn-glycerol 3-phosphate <-> PPi + H+ + CDP-1,2-ditetradecanoylglycerol  (cytosol)
   Genes: BDI_RS09280

46. Phosphatidylserine syntase (n-C14:0), EC 2.7.8.8
   L-Serine + CDP-1,2-ditetradecanoylglycerol -> CMP + 2 H+ + phosphatidylserine ditetradecanoyl  (cytosol)
   Genes: BDI_RS12835

47. Phosphatidylserine decarboxylase (n-C14:0), EC 4.1.1.65
   2 H+ + phosphatidylserine ditetradecanoyl <-> CO2 + phosphatidylethanolamine ditetradecanoyl  (cytosol)
   Genes: BDI_RS12840

48. 1-tetradecanoyl-sn-glycerol 3-phosphate O-acyltransferase (n-C12:0), EC 2.3.1.51
   H+ + Dodecanoyl-ACP + 1-dodecanoyl-sn-glycerol 3-phosphate -> ACP + 1,2-didodecanoyl-sn-glycerol 3-phosphate  (cytosol)
   Genes: BDI_RS11650

49. CDP-diacylglycerol synthetase (n-C12:0), EC 2.7.7.41
   CTP + 1,2-didodecanoyl-sn-glycerol 3-phosphate <-> PPi + H+ + CDP-1,2-didodecanoylglycerol  (cytosol)
   Genes: BDI_RS09280

50. Phosphatidylserine syntase (n-C12:0), EC 2.7.8.8
   L-Serine + CDP-1,2-didodecanoylglycerol -> CMP + 2 H+ + phosphatidylserine didodecanoyl  (cytosol)
   Genes: BDI_RS12835

51. Phosphatidylserine decarboxylase (n-C12:0), EC 4.1.1.65
   2 H+ + phosphatidylserine didodecanoyl <-> CO2 + phosphatidylethanolamine didodecanoyl  (cytosol)
   Genes: BDI_RS12840

52. sn-Glycero-3-phosphocholine glycerophosphohydrolase, EC 3.1.4.2, 3.1.4.46
   H2O + Glycerophosphocholine -> H+ + Glycerol-3-phosphate + Choline  (cytosol)
   Genes: BDI_RS19640 and BDI_RS02000
   KEGG R01030

53. 1-hexadecanoyl-sn-glycerol 3-phosphate O-acyltransferase (n-C16:0), EC 2.3.1.51
   H+ + Palmitoyl-ACP + 1-hexadecanoyl-sn-glycerol 3-phosphate -> ACP + 1,2-dihexadecanoyl-sn-glycerol 3-phosphate  (cytosol)
   Genes: BDI_RS11650

54. CDP-diacylglycerol synthetase (n-C16:0), EC 2.7.7.41
   CTP + 1,2-dihexadecanoyl-sn-glycerol 3-phosphate <-> PPi + H+ + CDP-1,2-dihexadecanoylglycerol  (cytosol)
   Genes: BDI_RS09280

55. Phosphatidylserine syntase (n-C16:0), EC 2.7.8.8
   L-Serine + CDP-1,2-dihexadecanoylglycerol -> CMP + 2 H+ + phosphatidylserine dihexadecanoyl  (cytosol)
   Genes: BDI_RS12835

56. Phosphatidylserine decarboxylase (n-C16:0), EC 4.1.1.65
   2 H+ + phosphatidylserine dihexadecanoyl <-> CO2 + phosphatidylethanolamine dihexadecanoyl  (cytosol)
   Genes: BDI_RS12840

57. Lysophospholipase L1 (2-acylglycerophosphotidate, n-C14:1) (periplasm), EC 3.1.1.5
   H2O + 1-tetradec-7-enoyl-sn-glycerol 3-phosphate -> 2 H+ + Glycerol-3-phosphate + tetradecenoate  (cytosol)
   Genes: BDI_RS11640

58. 1-tetradec-7-enoyl-sn-glycerol 3-phosphate O-acyltransferase (n-C14:1), EC 2.3.1.51
   H+ + Tetradecenoyl-ACP + 1-tetradec-7-enoyl-sn-glycerol 3-phosphate -> ACP + 1,2-ditetradec-7-enoyl-sn-glycerol 3-phosphate  (cytosol)
   Genes: BDI_RS11650

59. CDP-diacylglycerol synthetase (n-C14:1), EC 2.7.7.41
   CTP + 1,2-ditetradec-7-enoyl-sn-glycerol 3-phosphate <-> PPi + H+ + CDP-1,2-ditetradec-7-enoylglycerol  (cytosol)
   Genes: BDI_RS09280

60. Phosphatidylserine syntase (n-C14:1), EC 2.7.8.8
   L-Serine + CDP-1,2-ditetradec-7-enoylglycerol -> CMP + 2 H+ + phosphatidylserine ditetradec-7-enoyl  (cytosol)
   Genes: BDI_RS12835

61. Phosphatidylserine decarboxylase (n-C14:1), EC 4.1.1.65
   2 H+ + phosphatidylserine ditetradec-7-enoyl <-> CO2 + phosphatidylethanolamine ditetradec-7-enoyl  (cytosol)
   Genes: BDI_RS12840

62. Lysophospholipase L2 (2-acylglycerophosphoglycerol, n-C14:1), EC 3.1.1.5
   H2O + 2-Acyl-sn-glycero-3-phosphoglycerol tetradec-7-enoyl -> H+ + Glycerophosphoglycerol + tetradecenoate  (cytosol)
   Genes: BDI_RS11640

63. 1-octadec-7-enoyl-sn-glycerol 3-phosphate O-acyltransferase (n-C18:1), EC 2.3.1.51
   H+ + Octadecenoyl-ACP + 1-octadec-11-enoyl-sn-glycerol 3-phosphate -> ACP + 1,2-dioctadec-11-enoyl-sn-glycerol 3-phosphate  (cytosol)
   Genes: BDI_RS11650

64. CDP-diacylglycerol synthetase (n-C18:1), EC 2.7.7.41
   CTP + 1,2-dioctadec-11-enoyl-sn-glycerol 3-phosphate <-> PPi + H+ + CDP-1,2-dioctadec-11-enoylglycerol  (cytosol)
   Genes: BDI_RS09280

65. Phosphatidylserine syntase (n-C18:1), EC 2.7.8.8
   L-Serine + CDP-1,2-dioctadec-11-enoylglycerol -> CMP + 2 H+ + phosphatidylserine dioctadec-11-enoyl  (cytosol)
   Genes: BDI_RS12835

66. Phosphatidylserine decarboxylase (n-C18:1), EC 4.1.1.65
   2 H+ + phosphatidylserine dioctadec-11-enoyl <-> CO2 + phosphatidylethanolamine dioctadec-11-enoyl  (cytosol)
   Genes: BDI_RS12840

67. Lysophospholipase L2 (2-acylglycerophosphoethanolamine, n-C14:1), EC 3.1.1.5
   H2O + 2-Acyl-sn-glycero-3-phosphoethanolamine tetradec-7-enoyl -> H+ + Glycerophosphoethanolamine + tetradecenoate  (cytosol)
   Genes: BDI_RS11640

68. 1-octadecanoyl-sn-glycerol 3-phosphate O-acyltransferase (n-C18:0), EC 2.3.1.51
   2 H+ + Octadecanoyl-ACP + 1-octadecanoyl-sn-glycerol 3-phosphate -> ACP + 1,2-dioctadecanoyl-sn-glycerol 3-phosphate  (cytosol)
   Genes: BDI_RS11650

69. CDP-diacylglycerol synthetase (n-C18:0), EC 2.7.7.41
   CTP + 1,2-dioctadecanoyl-sn-glycerol 3-phosphate <-> PPi + H+ + CDP-1,2-dioctadecanoylglycerol  (cytosol)
   Genes: BDI_RS09280

70. Phosphatidylserine syntase (n-C18:0), EC 2.7.8.8
   L-Serine + CDP-1,2-dioctadecanoylglycerol -> CMP + 2 H+ + phosphatidylserine dioctadecanoyl  (cytosol)
   Genes: BDI_RS12835

71. Phosphatidylserine decarboxylase (n-C18:0), EC 4.1.1.65
   2 H+ + phosphatidylserine dioctadecanoyl <-> CO2 + phosphatidylethanolamine dioctadecanoyl  (cytosol)
   Genes: BDI_RS12840

72. 1-hexadec-7-enoyl-sn-glycerol 3-phosphate O-acyltransferase (n-C16:1), EC 2.3.1.51
   H+ + Hexadecenoyl-ACP + 1-hexadec-9-enoyl-sn-glycerol 3-phosphate -> ACP + 1,2-dihexadec-9-enoyl-sn-glycerol 3-phosphate  (cytosol)
   Genes: BDI_RS11650

73. CDP-diacylglycerol synthetase (n-C16:1), EC 2.7.7.41
   CTP + 1,2-dihexadec-9-enoyl-sn-glycerol 3-phosphate <-> PPi + H+ + CDP-1,2-dihexadec-9-enoylglycerol  (cytosol)
   Genes: BDI_RS09280

74. Phosphatidylserine syntase (n-C16:1), EC 2.7.8.8
   L-Serine + CDP-1,2-dihexadec-9-enoylglycerol -> CMP + 2 H+ + phosphatidylserine dihexadec-9-enoyl  (cytosol)
   Genes: BDI_RS12835

75. Phosphatidylserine decarboxylase (n-C16:1), EC 4.1.1.65
   2 H+ + phosphatidylserine dihexadec-9-enoyl <-> CO2 + phosphatidylethanolamine dihexadec-9enoyl  (cytosol)
   Genes: BDI_RS12840

76. Lysophospholipase L1 (2-acylglycerophosphoethanolamine, n-C18:0) (periplasm), EC 3.1.1.5
   H2O + H+ + L-2-Lysophosphatidylethanolamine -> Glycerophosphoethanolamine + ocdca  (cytosol)
   Genes: BDI_RS11640

77. Lysophospholipase L2 (2-acylglycerophosphotidate, n-C14:1), EC 3.1.1.5
   H2O + 2-tetradec-7-enoyl-sn-glycerol 3-phosphate -> 2 H+ + Glycerol-3-phosphate + tetradecenoate  (cytosol)
   Genes: BDI_RS11640

Genes: BDI_RS11640, BDI_RS11650, BDI_RS09280, BDI_RS12835, BDI_RS19640, BDI_RS02000, BDI_RS12840, BDI_RS00735, BDI_RS00930

Subsystem: Glycerophospholipid metabolism